cerevisiaeMod2accoa (notblank/Sacaromises-B-and-C): Sphingolipid metabolism
Organism: Saccharomyces cerevisiae S288C
63 reactions and 21 genes.
The model file names no subsystems; reactions are grouped by the subsystem or pathway that their identifiers have in BiGG, VMH, KEGG or MetaCyc, so a group may be only a fragment of its pathway.

reaction | equation | compartment | EC | gene rule | PMID
Sphingoid base phosphate phosphatase  sphinganine 1 phosphatase   endoplasmic reticulum | H2O + Sphinganine 1 phosphate → Phosphate + Sphinganine | endoplasmic reticulum | 3.1.3, 3.1.3.-, 3.1.3.4 | LCB3 [YJL134W] or YSR3 [YKR053C] | -
Ceramide 1 synthase  24C   endoplasmic reticular | Sphinganine + Tetracosanoyl CoA n C240CoA → Ceramide 1 Sphinganinen C240 + Coenzyme A + H+ | endoplasmic reticulum | - | LAG1 [YHL003C] or LAC1 [YKL008C] or YDC1 [YPL087W] | -
Alkaline ceramidase  ceramide 1   endoplasmic reticulum | Ceramide 1 Sphinganinen C240 + Coenzyme A + H+ → Sphinganine + Tetracosanoyl CoA n C240CoA | endoplasmic reticulum | - | YDC1 [YPL087W] | -
Ceramide 1 synthase  26C   endoplasmic reticular | Hexacosanoyl CoA n C260CoA + Sphinganine → Ceramide 1 Sphinganinen C260 + Coenzyme A + H+ | endoplasmic reticulum | - | LAG1 [YHL003C] or LAC1 [YKL008C] or YDC1 [YPL087W] | -
Alkaline ceramidase  ceramide 1   endoplasmic reticulum | Ceramide 1 Sphinganinen C260 + Coenzyme A + H+ → Hexacosanoyl CoA n C260CoA + Sphinganine | endoplasmic reticulum | - | YDC1 [YPL087W] | -
Ceramide 2 synthase  26C   endoplasmic reticular | Hexacosanoyl CoA n C260CoA + Phytosphingosine → Ceramide 2 Phytosphingosinen C260 + Coenzyme A + H+ | endoplasmic reticulum | - | LAG1 [YHL003C] or LAC1 [YKL008C] or YPC1 [YBR183W] | -
Alkaline ceramidase  ceramide 2   endoplasmic reticulum | Ceramide 2 Phytosphingosinen C260 + Coenzyme A + H+ → Hexacosanoyl CoA n C260CoA + Phytosphingosine | endoplasmic reticulum | - | YDC1 [YPL087W] or YPC1 [YBR183W] | -
Ceramide 2 synthase  24C   endoplasmic reticular | Phytosphingosine + Tetracosanoyl CoA n C240CoA → Ceramide 2 Phytosphingosinen C240 + Coenzyme A + H+ | endoplasmic reticulum | - | LAG1 [YHL003C] or LAC1 [YKL008C] or YPC1 [YBR183W] | -
Alkaline ceramidase  ceramide 2   endoplasmic reticulum | Ceramide 2 Phytosphingosinen C240 + Coenzyme A + H+ → Phytosphingosine + Tetracosanoyl CoA n C240CoA | endoplasmic reticulum | - | YDC1 [YPL087W] or YPC1 [YBR183W] | -
Sphingoid base phosphate phosphatase  phytosphingosine 1 phosphate   endoplasmic reticulum | H2O + Phytosphingosine 1 phosphate → Phosphate + Phytosphingosine | endoplasmic reticulum | 3.1.3 | LCB3 [YJL134W] or YSR3 [YKR053C] | -
Serine C palmitoyltransferase | H+ + Palmitoyl-CoA (n-C16:0CoA) + L-Serine → 3 Dehydrosphinganine + CO2 + Coenzyme A | cytosol | 2.3.1.50 | (LCB2 [YDR062W] and LCB1 [YMR296C]) and TSC3 [YBR058C_A] | -
3 Dehydrosphinganine reductase | 3 Dehydrosphinganine + H+ + Nicotinamide adenine dinucleotide phosphate - reduced → Nicotinamide adenine dinucleotide phosphate + Sphinganine | cytosol | 1.1.1.102 | TSC10 [YBR265W] | -
Ceramide 1 synthase  24C | Sphinganine + Tetracosanoyl CoA n C240CoA → Ceramide 1 Sphinganinen C240 + Coenzyme A + H+ | cytosol | - | LAC1 [YKL008C] or LAG1 [YHL003C] | -
Ceramide 1 hydroxylase  24C | Ceramide 1 Sphinganinen C240 + H+ + Nicotinamide adenine dinucleotide phosphate - reduced + O2 → Ceramide 2 Phytosphingosinen C240 + H2O + Nicotinamide adenine dinucleotide phosphate | cytosol | - | SUR2 [YDR297W] | -
Ceramide 3 synthase  24C | Ceramide 2 Phytosphingosinen C240 + H+ + Nicotinamide adenine dinucleotide phosphate - reduced + O2 → Ceramide 3 Phytosphingosinen C240OH + H2O + Nicotinamide adenine dinucleotide phosphate | cytosol | - | SCS7 [YMR272C] | -
Inositol phosphorylceramide synthase  ceramide 3  24C   yeast specific | Ceramide 3 Phytosphingosinen C240OH + 0.01 Phosphatidyl 1D myo inositol yeast specific → 0.01 1 2 Diacylglycerol yeast specific + 0.01 Inositol phosphorylceramide ceramide 3 24C yeast specific | cytosol | - | AUR1 [YKL004W] | -
Inositol phosphorylceramide  ceramide 3  24C  phospholipase C | H2O + 0.01 Inositol phosphorylceramide ceramide 3 24C yeast specific → Ceramide 3 Phytosphingosinen C240OH + H+ + 1D-myo-Inositol 1-phosphate | cytosol | - | ISC1 [YER019W] | -
Mannose inositol phosphorylceramide synthase  ceramide 3  24C   yeast specific | GDP-D-mannose + 0.01 Inositol phosphorylceramide ceramide 3 24C yeast specific → GDP + H+ + 0.01 Mannose inositol phosphorylceramide ceramide 3 24C yeast specific | cytosol | - | (CSG2 [YBR036C] and SUR1 [YPL057C]) or (CSG2 [YBR036C] and CSH1 [YBR161W]) | -
Mannose  inositol P 2 ceramide synthase  ceramide 3  24C   yeast specific | 0.01 Mannose inositol phosphorylceramide ceramide 3 24C yeast specific + 0.01 Phosphatidyl 1D myo inositol yeast specific → 0.01 1 2 Diacylglycerol yeast specific + 0.01 Mannose inositol P 2 ceramide ceramide 3 24C yeast specific | cytosol | - | IPT1 [YDR072C] | -
Mannose  inositol P 2 ceramide  ceramide 3  24C  phospholipase C | H2O + 0.01 Mannose inositol P 2 ceramide ceramide 3 24C yeast specific → Ceramide 3 Phytosphingosinen C240OH + H+ + Mannose inositol P 2 | cytosol | - | ISC1 [YER019W] | -
Mannose inositol phosphorylceramide  ceramide 3  24C  phospholipase C | H2O + 0.01 Mannose inositol phosphorylceramide ceramide 3 24C yeast specific → Ceramide 3 Phytosphingosinen C240OH + H+ + Mannose 1D myo Inositol 1 phosphate | cytosol | - | ISC1 [YER019W] | -
Inositol phosphorylceramide synthase  ceramide 2  24C   yeast specific | Ceramide 2 Phytosphingosinen C240 + 0.01 Phosphatidyl 1D myo inositol yeast specific → 0.01 1 2 Diacylglycerol yeast specific + 0.01 Inositol phosphorylceramide ceramide 2 24C yeast specific | cytosol | - | AUR1 [YKL004W] | -
Inositol phosphorylceramide  ceramide 2  24C  phospholipase C | H2O + 0.01 Inositol phosphorylceramide ceramide 2 24C yeast specific → Ceramide 2 Phytosphingosinen C240 + H+ + 1D-myo-Inositol 1-phosphate | cytosol | - | ISC1 [YER019W] | -
Mannose inositol phosphorylceramide synthase  ceramide 2  24C   yeast specific | GDP-D-mannose + 0.01 Inositol phosphorylceramide ceramide 2 24C yeast specific → GDP + H+ + 0.01 Mannose inositol phosphorylceramide ceramide 2 24C yeast specific | cytosol | - | (CSG2 [YBR036C] and SUR1 [YPL057C]) or (CSG2 [YBR036C] and CSH1 [YBR161W]) | -
Mannose  inositol P 2 ceramide synthase  ceramide 2  26C   yeast specific | 0.01 Mannose inositol phosphorylceramide ceramide 2 24C yeast specific + 0.01 Phosphatidyl 1D myo inositol yeast specific → 0.01 1 2 Diacylglycerol yeast specific + 0.01 Mannose inositol P 2 ceramide ceramide 2 24C yeast specific | cytosol | - | IPT1 [YDR072C] | -
Mannose  inositol P 2 ceramide  ceramide 2  24C  phospholipase C | H2O + 0.01 Mannose inositol P 2 ceramide ceramide 2 24C yeast specific → Ceramide 2 Phytosphingosinen C240 + H+ + Mannose inositol P 2 | cytosol | - | ISC1 [YER019W] | -
Mannose inositol phosphorylceramide  ceramide 2  24C  phospholipase C | H2O + 0.01 Mannose inositol phosphorylceramide ceramide 2 24C yeast specific → Ceramide 2 Phytosphingosinen C240 + H+ + Mannose 1D myo Inositol 1 phosphate | cytosol | - | ISC1 [YER019W] | -
Ceramide 1 hydroxylase  24C | Ceramide 1 Sphinganinen C240 + H+ + Nicotinamide adenine dinucleotide phosphate - reduced + O2 → Ceramide 2 Phytosphingosinen C240 + H2O + Nicotinamide adenine dinucleotide phosphate | cytosol | - | SCS7 [YMR272C] | -
Inositol phosphorylceramide synthase  ceramide 1  24C   yeast specific | Ceramide 1 Sphinganinen C240 + 0.01 Phosphatidyl 1D myo inositol yeast specific → 0.01 1 2 Diacylglycerol yeast specific + 0.01 Inositol phosphorylceramide ceramide 1 24C yeast specific | cytosol | - | AUR1 [YKL004W] | -
Inositol phosphorylceramide  ceramide 1  24C  phospholipase C | H2O + 0.01 Inositol phosphorylceramide ceramide 1 24C yeast specific → Ceramide 1 Sphinganinen C240 + H+ + 1D-myo-Inositol 1-phosphate | cytosol | - | ISC1 [YER019W] | -
Mannose inositiol phophorylceramide synthase  ceramide 1  24C   yeast specific | GDP-D-mannose + 0.01 Inositol phosphorylceramide ceramide 1 24C yeast specific → GDP + H+ + 0.01 Mannose inositol phosphorylceramide ceramide 1 24C yeast specific | cytosol | - | (CSG2 [YBR036C] and SUR1 [YPL057C]) or (CSG2 [YBR036C] and CSH1 [YBR161W]) | -
Mannose  inositol P 2 ceramide synthase  ceramide 1  24C   yeast specific | 0.01 Mannose inositol phosphorylceramide ceramide 1 24C yeast specific + 0.01 Phosphatidyl 1D myo inositol yeast specific → 0.01 1 2 Diacylglycerol yeast specific + 0.01 Mannose inositol P 2 ceramide ceramide 1 24C yeast specific | cytosol | - | IPT1 [YDR072C] | -
Mannose  inositol P 2 ceramide  ceramide 1  24C  phospholipase C | H2O + 0.01 Mannose inositol P 2 ceramide ceramide 1 24C yeast specific → Ceramide 1 Sphinganinen C240 + H+ + Mannose inositol P 2 | cytosol | - | ISC1 [YER019W] | -
Mannose inositol phosphorylceramide  ceramide 1  24C  phospholipase C | H2O + 0.01 Mannose inositol phosphorylceramide ceramide 1 24C yeast specific → Ceramide 1 Sphinganinen C240 + H+ + Mannose 1D myo Inositol 1 phosphate | cytosol | - | ISC1 [YER019W] | -
Ceramide 1 synthase  26C | Hexacosanoyl CoA n C260CoA + Sphinganine → Ceramide 1 Sphinganinen C260 + Coenzyme A + H+ | cytosol | - | LAC1 [YKL008C] or LAG1 [YHL003C] | -
Ceramide 1 hydroxylase  26C | Ceramide 1 Sphinganinen C260 + H+ + Nicotinamide adenine dinucleotide phosphate - reduced + O2 → Ceramide 2 Phytosphingosinen C260 + H2O + Nicotinamide adenine dinucleotide phosphate | cytosol | - | SUR2 [YDR297W] | -
Ceramide 3 synthase  26C | Ceramide 2 Phytosphingosinen C260 + H+ + Nicotinamide adenine dinucleotide phosphate - reduced + O2 → Ceramide 3 Phytosphingosinen C260OH + H2O + Nicotinamide adenine dinucleotide phosphate | cytosol | - | SCS7 [YMR272C] | -
Inositol phosphorylceramide synthase  ceramide 3  26C   yeast specific | Ceramide 3 Phytosphingosinen C260OH + 0.01 Phosphatidyl 1D myo inositol yeast specific → 0.01 1 2 Diacylglycerol yeast specific + 0.01 Inositol phosphorylceramide ceramide 3 26C yeast specific | cytosol | - | AUR1 [YKL004W] | -
Inositol phosphorylceramide  ceramide 3  26C  phospholipase C | H2O + 0.01 Inositol phosphorylceramide ceramide 3 26C yeast specific → Ceramide 3 Phytosphingosinen C260OH + H+ + 1D-myo-Inositol 1-phosphate | cytosol | - | ISC1 [YER019W] | -
Mannose inositol phosphorylceramide synthase  ceramide 3  26C   yeast specific | GDP-D-mannose + 0.01 Inositol phosphorylceramide ceramide 3 26C yeast specific → GDP + H+ + 0.01 Mannose inositol phosphorylceramide ceramide 3 26C | cytosol | - | (CSG2 [YBR036C] and SUR1 [YPL057C]) or (CSG2 [YBR036C] and CSH1 [YBR161W]) | -
Mannose  inositol P 2 ceramide synthase  ceramide 3  26C   yeast specific | 0.01 Mannose inositol phosphorylceramide ceramide 3 26C + 0.01 Phosphatidyl 1D myo inositol yeast specific → 0.01 1 2 Diacylglycerol yeast specific + 0.01 Mannose inositol P 2 ceramide ceramide 3 26C yeast specific | cytosol | - | IPT1 [YDR072C] | -
Mannose  inositol P 2 ceramide  ceramide 3  26C  phospholipase C | H2O + 0.01 Mannose inositol P 2 ceramide ceramide 3 26C yeast specific → Ceramide 3 Phytosphingosinen C260OH + H+ + Mannose inositol P 2 | cytosol | - | ISC1 [YER019W] | -
Mannose inositol phosphorylceramide  ceramide 3  26C  phospholipase C | H2O + 0.01 Mannose inositol phosphorylceramide ceramide 3 26C → Ceramide 3 Phytosphingosinen C260OH + H+ + Mannose 1D myo Inositol 1 phosphate | cytosol | - | ISC1 [YER019W] | -
Inositol phosphoryceramide synthase  ceramide 2  26C   yeast specific | Ceramide 2 Phytosphingosinen C260 + 0.01 Phosphatidyl 1D myo inositol yeast specific → 0.01 1 2 Diacylglycerol yeast specific + 0.01 Inositol phosphorylceramide ceramide 2 26C yeast specific | cytosol | - | AUR1 [YKL004W] | -
Inositol phosphorylceramide  ceramide 2  26C  phospholipase C | H2O + 0.01 Inositol phosphorylceramide ceramide 2 26C yeast specific → Ceramide 2 Phytosphingosinen C260 + H+ + 1D-myo-Inositol 1-phosphate | cytosol | - | ISC1 [YER019W] | -
Mannose inositol phosphorylceramide synthase  ceramide 2  26C   yeast specific | GDP-D-mannose + 0.01 Inositol phosphorylceramide ceramide 2 26C yeast specific → GDP + H+ + 0.01 Mannose inositol phosphorylceramide ceramide 2 26C yeast specific | cytosol | - | (CSG2 [YBR036C] and SUR1 [YPL057C]) or (CSG2 [YBR036C] and CSH1 [YBR161W]) | -
Mannose  inositol P 2 ceramide synthase  ceramide 2  24C   yeast specific | 0.01 Mannose inositol phosphorylceramide ceramide 2 26C yeast specific + 0.01 Phosphatidyl 1D myo inositol yeast specific → 0.01 1 2 Diacylglycerol yeast specific + 0.01 Mannose inositol P 2 ceramide ceramide 2 26C yeast specific | cytosol | - | IPT1 [YDR072C] | -
Mannose  inositol P 2 ceramide  ceramide 2  26C  phospholipase C | H2O + 0.01 Mannose inositol P 2 ceramide ceramide 2 26C yeast specific → Ceramide 2 Phytosphingosinen C260 + H+ + Mannose inositol P 2 | cytosol | - | ISC1 [YER019W] | -
Mannose inositol phosphorylceramide  ceramide 2  26C  phospholipase C | H2O + 0.01 Mannose inositol phosphorylceramide ceramide 2 26C yeast specific → Ceramide 2 Phytosphingosinen C260 + H+ + Mannose 1D myo Inositol 1 phosphate | cytosol | - | ISC1 [YER019W] | -
Ceramide 1 hydroxylase  26C | Ceramide 1 Sphinganinen C260 + H+ + Nicotinamide adenine dinucleotide phosphate - reduced + O2 → Ceramide 2 Phytosphingosinen C260 + H2O + Nicotinamide adenine dinucleotide phosphate | cytosol | - | SCS7 [YMR272C] | -
Inositol phosphorylceramide synthase  ceramide 1  26C   yeast specific | Ceramide 1 Sphinganinen C260 + 0.01 Phosphatidyl 1D myo inositol yeast specific → 0.01 1 2 Diacylglycerol yeast specific + 0.01 Inositol phosphorylceramide ceramide 1 26C yeast specific | cytosol | - | AUR1 [YKL004W] | -
Inositol phosphorylceramide  ceramide 1  26C  phospholipase C | H2O + 0.01 Inositol phosphorylceramide ceramide 1 26C yeast specific → Ceramide 1 Sphinganinen C260 + H+ + 1D-myo-Inositol 1-phosphate | cytosol | - | ISC1 [YER019W] | -
Mannose inositol phosphorylceramide synthase  ceramide 1  26C   yeast specific | GDP-D-mannose + 0.01 Inositol phosphorylceramide ceramide 1 26C yeast specific → GDP + H+ + 0.01 Mannose inositol phosphorylceramide ceramide 1 26C yeast specific | cytosol | - | (CSG2 [YBR036C] and SUR1 [YPL057C]) or (CSG2 [YBR036C] and CSH1 [YBR161W]) | -
Mannose  inositol P 2 ceramide synthase  ceramide 1  26C   yeast specific | 0.01 Mannose inositol phosphorylceramide ceramide 1 26C yeast specific + 0.01 Phosphatidyl 1D myo inositol yeast specific → 0.01 1 2 Diacylglycerol yeast specific + 0.01 Mannose inositol P 2 ceramide ceramide 1 26C yeast specific | cytosol | - | IPT1 [YDR072C] | -
Mannose  inositol P 2 ceramide  ceramide 1  26C  phospholipase C | H2O + 0.01 Mannose inositol P 2 ceramide ceramide 1 26C yeast specific → Ceramide 1 Sphinganinen C260 + H+ + Mannose inositol P 2 | cytosol | - | ISC1 [YER019W] | -
Mannose inositol phosphorylceramide  ceramide 1  26C  phospholipase C | H2O + 0.01 Mannose inositol phosphorylceramide ceramide 1 26C yeast specific → Ceramide 1 Sphinganinen C260 + H+ + Mannose 1D myo Inositol 1 phosphate | cytosol | - | ISC1 [YER019W] | -
Phytosphingosine synthesis | H+ + Nicotinamide adenine dinucleotide phosphate - reduced + O2 + Sphinganine → H2O + Nicotinamide adenine dinucleotide phosphate + Phytosphingosine | cytosol | 1.14.13.169 | SUR2 [YDR297W] | -
Ceramide 2 synthase  24C | Phytosphingosine + Tetracosanoyl CoA n C240CoA → Ceramide 2 Phytosphingosinen C240 + Coenzyme A + H+ | cytosol | - | LAC1 [YKL008C] or LAG1 [YHL003C] | -
Ceramide 2 synthase  26C | Hexacosanoyl CoA n C260CoA + Phytosphingosine → Ceramide 2 Phytosphingosinen C260 + Coenzyme A + H+ | cytosol | - | LAC1 [YKL008C] or LAG1 [YHL003C] | -
Sphingolipid long chain base kinase  phytosphingosine | ATP + Phytosphingosine → ADP + H+ + Phytosphingosine 1 phosphate | cytosol | 2.7.1.91 | LCB4 [YOR171C] or LCB5 [YLR260W] | -
Phytosphingosine phosphate lyase | Phytosphingosine 1 phosphate → 2 Hydroxy hexadecanal + Ethanolamine phosphate | cytosol | 4.1.2.27 | DPL1 [YDR294C] | -
Sphingolipid long chain base kinase  sphinganine | ATP + Sphinganine → ADP + H+ + Sphinganine 1 phosphate | cytosol | 2.7.1.91 | LCB5 [YLR260W] or LCB4 [YOR171C] | -
Sphinganine phosphate lyase | Sphinganine 1 phosphate → Ethanolamine phosphate + Hexadecanal | cytosol | 4.1.2.27 | DPL1 [YDR294C] | -

Genes: TSC10, YDC1, YPC1, SUR2, LAC1, LAG1, SCS7, ISC1, AUR1, IPT1, CSG2, SUR1, CSH1, DPL1, LCB3, YSR3, LCB2, LCB1, TSC3, LCB5, LCB4